Penicillin and cephalosporin biosynthesis in Ralstonia metallidurans (strain CH34 / ATCC 43123 / DSM 2839)
Subsystem of Path2Models BMID000000140463, a genome-scale metabolic model of Ralstonia metallidurans (strain CH34 / ATCC 43123 / DSM 2839). It holds 2 reactions and 7 genes.
The model assigns no subsystems; reactions are grouped by the KEGG pathway of their KEGG reaction, so a group may be only a fragment of its pathway. Arrows are two-way because the pipeline did not curate directions.

1. Penicillin amidohydrolase (MNXR56509_i), EC 3.5.1.11
   H2O + penicillin <-> 6-aminopenicillanic acid zwitterion + fatty acid anion  (intracellular)
   Genes: Rmet_1578 or Rmet_5635 or MetaCyc_GJ5G_6164_MONOMER or MetaCyc_GJ5G_1645_MONOMER

2. Penicillin hydrolase (MNXR60099_i), EC 3.5.2.6
   H2O + penicillin <-> penicilloic acid  (intracellular)
   Genes: Rmet_0121 or Rmet_1776 or Rmet_4436